Cardiolipin Biosynthesis CL(16:1(9Z)/18:0/22:5(4Z,7Z,10Z,13Z,16Z)/16:1(9Z)) (SMP0093096, PW094117)

Organism: Rattus norvegicus
Category: Metabolic

Steps:
1. NADH + Dihydroxyacetone phosphate + Hydrogen Ion => NAD + Glycerol 3-phosphate; enzyme: Glycerol-3-phosphate dehydrogenase [NAD(+)], cytoplasmic (Gpd1l)
2. Palmitoleyl-CoA + Glycerol 3-phosphate => Coenzyme A + LPA(16:1(9Z)/0:0); enzyme: Glycerol-3-phosphate acyltransferase 2, mitochondrial (Gpat2)
3. Stearoyl-CoA + LPA(16:1(9Z)/0:0) => Coenzyme A + PA(16:1(9Z)/18:0); enzyme: 1-acylglycerol-3-phosphate O-acyltransferase 1
4. Transport: PA(16:1(9Z)/18:0) [Mitochondrial Outer Membrane] => PA(16:1(9Z)/18:0) [Mitochondrial Inner Membrane]
5. PA(16:1(9Z)/18:0) + Cytidine triphosphate => Pyrophosphate + CDP-DG(16:1(9Z)/18:0); enzyme: Phosphatidate cytidylyltransferase (Cds2); EC 2.7.7.41
6. CDP-DG(16:1(9Z)/18:0) + Glycerol 3-phosphate => PGP(16:1(9Z)/18:0) + Cytidine monophosphate; enzyme: CDP-diacylglycerol--glycerol-3-phosphate 3-phosphatidyltransferase (Pgs1); EC 2.7.8.5
7. PGP(16:1(9Z)/18:0) + Water => PG(16:1(9Z)/18:0) + Phosphate; enzyme: Phosphatidylglycerophosphatase and protein-tyrosine phosphatase 1 (Ptpmt1)
8. CDP-DG(22:5(4Z,7Z,10Z,13Z,16Z)/16:1(9Z)) + PG(16:1(9Z)/18:0) => Cytidine monophosphate + CL(16:1(9Z)/18:0/22:5(4Z,7Z,10Z,13Z,16Z)/16:1(9Z)); enzyme: Cardiolipin synthase (CMP-forming) (Crls1)

Linked pathways:
Glycolysis via Dihydroxyacetone phosphate

Proteins:
Phosphatidate cytidylyltransferase (Cds2, G3V8W2); Phosphatidylglycerophosphatase and protein-tyrosine phosphatase 1 (Ptpmt1, G3V7B6); CDP-diacylglycerol--glycerol-3-phosphate 3-phosphatidyltransferase (Pgs1, D4A5W8); Cardiolipin synthase (CMP-forming) (Crls1, Q5U2V5); Glycerol-3-phosphate dehydrogenase [NAD(+)] (Gpd1l, D3ZAP9); Glycerol-3-phosphate acyltransferase 2, mitochondrial (Gpat2, D3ZI76); 1-acylglycerol-3-phosphate O-acyltransferase 1

Metabolites:
CDP-DG(16:1(9Z)/18:0); CDP-DG(22:5(4Z,7Z,10Z,13Z,16Z)/16:1(9Z)); CL(16:1(9Z)/18:0/22:5(4Z,7Z,10Z,13Z,16Z)/16:1(9Z)); Coenzyme A; Cytidine monophosphate; Cytidine triphosphate; Dihydroxyacetone phosphate; Glycerol 3-phosphate; Hydrogen Ion; LPA(16:1(9Z)/0:0); NAD; NADH; PA(16:1(9Z)/18:0); PG(16:1(9Z)/18:0); PGP(16:1(9Z)/18:0); Palmitoleyl-CoA; Phosphate; Pyrophosphate; Stearoyl-CoA; Water

Description:
Cardiolipin (CL) is an important component of the inner mitochondrial membrane where it constitutes about 20% of the total lipid composition. It is essential for the optimal function of numerous enzymes that are involved in mitochondrial energy metabolism (Wikipedia). Cardiolipin biosynthesis occurs mainly in the mitochondria, but there also exists an alternative synthesis route for CDP-diacylglycerol that takes place in the endoplasmic reticulum. This second route may supplement this pathway. All membrane-localized enzymes are coloured dark green in the image. First, dihydroxyacetone phosphate (or glycerone phosphate) from glycolysis is used by the cytosolic enzyme glycerol-3-phosphate dehydrogenase [NAD(+)] to synthesize sn-glycerol 3-phosphate. Second, the mitochondrial outer membrane enzyme glycerol-3-phosphate acyltransferase esterifies an acyl-group to the sn-1 position of sn-glycerol 3-phosphate to form 1-acyl-sn-glycerol 3-phosphate (lysophosphatidic acid or LPA). Third, the enzyme 1-acyl-sn-glycerol-3-phosphate acyltransferase converts LPA into phosphatidic acid (PA or 1,2-diacyl-sn-glycerol 3-phosphate) by esterifying an acyl-group to the sn-2 position of the glycerol backbone. PA is then transferred to the inner mitochondrial membrane to continue cardiolipin synthesis. Fourth, magnesium-dependent phosphatidate cytidylyltransferase catalyzes the conversion of PA into CDP-diacylglycerol. Fifth, CDP-diacylglycerol--glycerol-3-phosphate 3-phosphatidyltransferase synthesizes phosphatidylglycerophosphate (PGP). Sixth, phosphatidylglycerophosphatase and protein-tyrosine phosphatase dephosphorylates PGP to form phosphatidylglycerol (PG). Last, cardiolipin synthase catalyzes the synthesis of cardiolipin by transferring a phosphatidyl group from a second CDP-diacylglycerol to PG. It requires a divalent metal cation cofactor.